One subsystem of Path2Models BMID000000141803, a genome-scale metabolic model of Sulcia muelleri (strain CARI): 8 reactions and 13 genes.
The model assigns no subsystems; reactions are grouped by the KEGG pathway of their KEGG reaction, so a group may be only a fragment of its pathway. Arrows are two-way because the pipeline did not curate directions.

reaction | equation | compartment | EC | gene rule | PMID
D-fructose-1,6-bisphosphate D-glyceraldehyde-3-phosphate-lyase (glycerone-phosphate-forming) | D-fructofuranose 1,6-bisphosphate(4-) <-> D-glyceraldehyde 3-phosphate + glycerone phosphate | intracellular | 4.1.2.13 | SMCARI_230 or MetaCyc_GH8S_230_MONOMER | -
ATP:D-fructose-6-phosphate 1-phosphotransferase | H(+) + D-fructofuranose 1,6-bisphosphate(4-) + ADP <-> ATP + beta-D-fructofuranose 6-phosphate(2-) | intracellular | 2.7.1.11 | SMCARI_278 or MetaCyc_GH8S_278_MONOMER | -
D-Fructose-1,6-bisphosphate 1-phosphohydrolase | H2O + D-fructofuranose 1,6-bisphosphate(4-) <-> beta-D-fructofuranose 6-phosphate(2-) + phosphate | intracellular | 3.1.3.11 | SMCARI_278 | -
acetyl-CoA:phosphate acetyltransferase | CoA + acetyl phosphate(2-) <-> acetyl-CoA(4-) + phosphate | intracellular | 2.3.1.8 | SMCARI_123 or MetaCyc_GH8S_123_MONOMER | -
pyruvate:ferredoxin 2-oxidoreductase (CoA-acetylating) | H(+) + CO(2) + reduced ferredoxin + acetyl-CoA(4-) <-> CoA + oxidized ferredoxin + pyruvate | intracellular | 1.2.7.-, 1.2.7.1 | SMCARI_120 or SMCARI_198 or SMCARI_229 or SMCARI_275 or SMCARI_276 | -
ATP:acetate phosphotransferase | acetyl phosphate(2-) + ADP <-> acetate + ATP | intracellular | 2.7.2.1, 2.7.2.15 | SMCARI_124 or MetaCyc_GH8S_124_MONOMER | -
2-phospho-D-glycerate hydro-lyase (phosphoenolpyruvate-forming) | H2O + phosphoenolpyruvate <-> 2-phospho-D-glycerate | intracellular | 4.2.1.11 | - | -
2-Phospho-D-glycerate 2,3-phosphomutase | 3-phospho-D-glycerate <-> 2-phospho-D-glycerate | intracellular | 5.4.2.1, 5.4.2.4 | - | -

Genes: SMCARI_230, MetaCyc_GH8S_230_MONOMER, SMCARI_278, MetaCyc_GH8S_278_MONOMER, SMCARI_123, MetaCyc_GH8S_123_MONOMER, SMCARI_124, MetaCyc_GH8S_124_MONOMER, SMCARI_120, SMCARI_198, SMCARI_229, SMCARI_275, SMCARI_276

Subsystem: Methane metabolism